# Two-component system - Vibrio anguillarum M3
KEGG pathway lag02020
Organism: Vibrio anguillarum M3 (Prokaryotes > Bacteria > other Gammaproteobacteria > Vibrio)
Projected from a reference pathway through KEGG orthologs, so not all of it need apply to this organism.
Class: Environmental Information Processing > Signal transduction

Two-component signal transduction systems enable bacteria to sense, respond, and adapt to changes in their environment or in their intracellular state. Each two-component system consists of a sensor protein-histidine kinase (HK) and a response regulator (RR). In the prototypical two-component pathway, the sensor HK phosphorylates its own conserved His residue in response to a signal(s) in the environment. Subsequently, the phosphoryl group of HK is transferred onto a specific Asp residue on the RR. The activated RR can then effect changes in cellular physiology, often by regulating gene expression. Two-component pathways thus often enable cells to sense and respond to stimuli by inducing changes in transcription.

## Interactions and regulation (reference wiring, genes placed by orthology)
- Key: -> activation, -| inhibition, => induced expression, =| repressed expression, --- binding, -+- dissociation, ..> indirect effect, -/- lost interaction, ... state change.
- Orthophosphate is linked to phoR (relation type not given)
- phoR -> N175_11845 [phoB] (phosphorylation)
- Nitrate/Nitrite is linked to N175_18600 [narQ] (relation type not given)
- N175_18600 [narQ] -> N175_18605 [narP] (phosphorylation)
- Potassium cation is linked to envZ (relation type not given)
- envZ -> ompR (phosphorylation)
- D-Glucose 6-phosphate is linked to N175_08380 [uhpC]/N175_15265 [uhpC]/N175_15900 [uhpC] (relation type not given)
- L-Fucose is linked to N175_08385 [fusK] (relation type not given)
- N175_08385 [fusK] -> N175_08390 [fusR] (phosphorylation)
- N175_15890 [uhpA] => uhpT
- N175_08825 [rstB]/N175_11040 [rstB] -> N175_08820 [rstA] (phosphorylation)
- N175_02550 [cpxA] -> N175_02555 [cpxR] (phosphorylation)
- N175_02555 [cpxR] => N175_03920 [degP]
- N175_12925 [csrA] => N175_03785 [barA]
- N175_03785 [barA] -> sirA (phosphorylation)
- N175_06315 [evgS] -> N175_16100 [evgA] (phosphorylation)
- Trimethylamine N-oxide is linked to N175_15275 [torS] (relation type not given)
- N175_15275 [torS] -> N175_09395 [torR] (phosphorylation)
- N175_09395 [torR] => N175_09285 [torC]; N175_09280 [torA]; N175_09405 [torD]
- L-Noradrenaline/L-Adrenaline -> N175_06135 [qseC]
- N175_06135 [qseC] -> N175_06130 [qseB] (phosphorylation)
- N175_06130 [qseB] => N175_05025 [fliC] group (N175_05025 [fliC], N175_05030 [fliC], N175_05280 [fliC], N175_05285 [fliC], N175_05290 [fliC]); N175_05640 [fliA]; N175_11155 [motA]
- Ubiquinone/Menaquinone/2-Demethylmenaquinone -| N175_04175 [arcB]
- N175_04175 [arcB] -> N175_04185 [arcA] (phosphorylation)
- N175_04685 [glnD] -> N175_04795 [glnB]
- N175_04795 [glnB] -> glnL
- glnL -> glnG (phosphorylation)
- glnG => glnA
- Nitrogen is linked to glnL (relation type not given)
- N175_15260 [pgtC] -> N175_15255 [pgtB]
- N175_15255 [pgtB] -> N175_15250 [pgtA] (phosphorylation)
- Succinate/(S)-Malate/L-Aspartate is linked to N175_09995 [dctB] (relation type not given)
- N175_09995 [dctB] -> N175_10000 [dctD] (phosphorylation)
- N175_03355 [rpoN] => N175_12770 [pilA]
- L-Noradrenaline/L-Adrenaline is linked to N175_06135 [qseC] (relation type not given)
- the complex of N175_05655 [cheA]/N175_07755 [cheA]/N175_16925 [cheA] + N175_16550 [aer] group (N175_16550 [aer], N175_02320 [mcp], N175_02390 [mcp], N175_03860 [mcp], N175_05210 [mcp], N175_06455 [mcp], N175_06595 [mcp], N175_06645 [mcp], N175_07050 [mcp], N175_07095 [mcp], N175_07550 [mcp], N175_07590 [mcp], N175_07715 [mcp], N175_07740 [mcp], N175_07760 [mcp], N175_07795 [mcp], N175_07885 [mcp], N175_08330 [mcp], N175_09060 [mcp], N175_14340 [mcp], N175_14810 [mcp], N175_15035 [mcp], N175_15525 [mcp], N175_15645 [mcp], N175_15765 [mcp], N175_15785 [mcp], N175_16625 [mcp], N175_16760 [mcp], N175_16805 [mcp], N175_16890 [mcp], N175_16910 [mcp], N175_17505 [mcp], N175_18055 [mcp], N175_18235 [mcp]) + N175_05670 [cheW] group (N175_05670 [cheW], N175_05675 [cheW], N175_07765 [cheW], N175_16915 [cheW], N175_16920 [cheW]) -> N175_05645 [cheY] group (N175_05645 [cheY], N175_07745 [cheY], N175_07900 [cheY], N175_16930 [cheY]); N175_05660 [cheB]/N175_07780 [cheB]/N175_16895 [cheB]; N175_04955 [cheV] group (N175_04955 [cheV], N175_05960 [cheV], N175_07260 [cheV], N175_16190 [cheV]) (phosphorylation)
- N175_05660 [cheB]/N175_07780 [cheB]/N175_16895 [cheB] -| N175_16550 [aer] group (demethylation)
- N175_04960 [cheR]/N175_07770 [cheR]/N175_16905 [cheR] -> N175_16550 [aer] group (methylation)
- CAI-1 is linked to N175_18375 [cqsS] (relation type not given)
- N175_18375 [cqsS] -> N175_10415 [luxU] (phosphorylation)
- AI-2 is linked to N175_15330 [luxP] (relation type not given)
- the complex of N175_15325 [luxQ] + N175_15330 [luxP] -> N175_10415 [luxU] (phosphorylation)
- Citrate is linked to N175_08955 [dpiB] (relation type not given)
- N175_08955 [dpiB] -> N175_08950 [dpiA] (phosphorylation)
- N175_08950 [dpiA] => N175_08980 [citC]; N175_08945 [citD]; N175_08940 [citE]; N175_08935 [citF]; N175_08930 [citX]/N175_08975 [citX]; N175_08925 [citG]
- N-(3-(S)-Hydroxybutyryl)homoserine lactone is linked to N175_15975 [luxN] (relation type not given)
- N175_15975 [luxN] -> N175_10415 [luxU] (phosphorylation)
- N175_05315 [flrA] => N175_05320 [flrB]
- N175_05320 [flrB] -> N175_05325 [flrC] (phosphorylation)
- N175_03355 [rpoN] => N175_05320 [flrB]
- Pyruvate -> N175_11990 [btsS]
- N175_11990 [btsS] -> N175_11995 [btsR] (phosphorylation)
- N175_16880 [hsbR] -| N175_16885 [hsbA] (phosphorylation)
- N175_16885 [hsbA] -| N175_04945 [flgM]
- N175_04945 [flgM] -| N175_05640 [fliA]

## Genes
- envZ (N175_00085): osmolarity sensor protein [K07638; EC 2.7.13.3]
- ompR (N175_00090): transcriptional regulator [K07659]
- glnA (N175_00290): glutamine synthetase [K01915; EC 6.3.1.2]
- glnL (N175_00300): nitrogen regulation protein NR(II) [K07708; EC 2.7.13.3]
- glnG (N175_00305): nitrogen regulation protein NR(I) [K07712]
- dnaA (N175_01070): chromosomal replication initiation protein [K02313]
- N175_02250: polysaccharide export protein Wza [K01991]
- N175_02255: low molecular weight protein-tyrosine phosphatase [K25307; EC 3.1.3.48]
- N175_02260: tyrosine protein kinase [K16692; EC 2.7.10.3]
- N175_02320: chemotaxis protein [K03406]
- N175_02390: hypothetical protein [K03406]
- N175_02525: C4-dicarboxylate ABC transporter [K07792]
- N175_02550: two-component system, OmpR family, sensor histidine kinase CpxA [K07640; EC 2.7.13.3]
- N175_02555: two-component system, OmpR family, response regulator CpxR [K07662]
- N175_02710: succinate dehydrogenase subunit D [K00247]
- N175_02715: succinate dehydrogenase subunit C [K00246]
- N175_02720: succinate dehydrogenase iron-sulfur subunit [K00245; EC 1.3.5.1]
- N175_02725: succinate dehydrogenase flavoprotein subunit [K00244; EC 1.3.5.1]
- N175_02925: CRP/FNR family transcriptional regulator, cyclic AMP receptor protein [K10914]
- N175_03355: RNA polymerase sigma-54 factor [K03092]
- N175_03785: two-component system, NarL family, sensor histidine kinase BarA [K07678; EC 2.7.13.3]
- N175_03860: chemotaxis protein [K03406]
- N175_03880: membrane protein [K12340]
- N175_03920: serine protease Do [K04771; EC 3.4.21.107]
- N175_03950: ubiquinol-cytochrome c reductase iron-sulfur subunit [K00411; EC 7.1.1.8]
- N175_03955: ubiquinol-cytochrome c reductase cytochrome b subunit [K00412]
- N175_03960: ubiquinol-cytochrome c reductase cytochrome c1 subunit [K00413]
- N175_04175: two-component system, OmpR family, aerobic respiration control sensor histidine kinase ArcB [K07648; EC 2.7.13.3]
- N175_04185: two-component system, OmpR family, aerobic respiration control protein ArcA [K07773]
- N175_04685: [protein-PII] uridylyltransferase [K00990; EC 2.7.7.59]
- N175_04795: nitrogen regulatory protein P-II 1 [K04751]
- N175_04945: Negative regulator of flagellin synthesis flgM [K02398]
- N175_04955: chemotaxis protein CheW [K03415]
- N175_04960: chemotaxis protein CheR [K00575; EC 2.1.1.80]
- N175_05025: flagellin [K02406]
- N175_05030: flagellin [K02406]
- N175_05210: chemotaxis protein [K03406]
- N175_05280: flagellin [K02406]
- N175_05285: flagellin [K02406]
- N175_05290: flagellin [K02406]
- N175_05315: Fis family transcriptional regulator [K10941]
- N175_05320: sensor histidine kinase [K10942; EC 2.7.13.3]
- N175_05325: Fis family transcriptional regulator [K10943]
- N175_05640: RNA polymerase sigma 70 [K02405]
- N175_05645: chemotaxis protein CheY [K03413]
- N175_05655: chemotaxis protein CheA [K03407; EC 2.7.13.3]
- N175_05660: chemotaxis protein CheY [K03412; EC 3.1.1.61, 3.5.1.44]
- N175_05670: chemotaxis protein CheW [K03408]
- N175_05675: chemotaxis protein CheW [K03408]
- N175_05960: chemotaxis protein CheW [K03415]
- N175_06130: two-component system, OmpR family, response regulator QseB [K07666]
- N175_06135: two-component system, OmpR family, sensor histidine kinase QseC [K07645; EC 2.7.13.3]
- N175_06315: two-component system, NarL family, sensor histidine kinase EvgS [K07679; EC 2.7.13.3]
- N175_06455: chemotaxis protein [K03406]
- N175_06595: chemotaxis protein [K03406]
- N175_06645: chemotaxis protein [K03406]
- N175_06720: cytochrome bd ubiquinol oxidase subunit I [K00425; EC 7.1.1.7]
- N175_06725: cytochrome bd ubiquinol oxidase subunit II [K00426; EC 7.1.1.7]
- N175_06730: cytochrome bd-I ubiquinol oxidase subunit X [K00424; EC 7.1.1.7]
- sirA (N175_06980): response regulator [K07689]
- N175_07050: methyl-accepting chemotaxis protein [K03406]
- N175_07095: chemotaxis protein [K03406]
- N175_07100: peptidase C39 [K12531]
- N175_07105: hemolysin D [K12532]
- N175_07110: peptidase C39 [K12530]
- N175_07235: membrane protein [K12340]
- N175_07260: chemotaxis protein CheV [K03415]
- N175_07500: cytochrome bd-I ubiquinol oxidase subunit X [K00424; EC 7.1.1.7]
- N175_07505: cytochrome bd ubiquinol oxidase subunit II [K00426; EC 7.1.1.7]
- N175_07510: cytochrome bd ubiquinol oxidase subunit I [K00425; EC 7.1.1.7]
- N175_07550: chemotaxis protein [K03406]
- N175_07590: chemotaxis protein [K03406]
- N175_07715: chemotaxis protein [K03406]
- N175_07740: chemotaxis protein [K03406]
- N175_07745: chemotaxis protein CheY [K03413]
- N175_07755: chemotaxis protein CheA [K03407; EC 2.7.13.3]
- N175_07760: methyl-accepting chemotaxis protein [K03406]
- N175_07765: chemotaxis protein CheW [K03408]
- N175_07770: chemotaxis protein CheR [K00575; EC 2.1.1.80]
- N175_07780: chemotaxis protein CheY [K03412; EC 3.1.1.61, 3.5.1.44]
- N175_07795: chemotaxis protein [K03406]
- N175_07885: chemotaxis protein [K03406]
- N175_07900: ScrF protein [K03413]
- N175_08330: chemotaxis protein [K03406]
- N175_08380: regulatory protein [K07783]
- N175_08385: two-component system, NarL family, sensor histidine kinase FusK [K20263; EC 2.7.13.3]
- N175_08390: two-component system, NarL family, response regulator FusR [K20264]
- N175_08485: cytochrome c oxidase cbb3-type subunit III [K00406]
- N175_08490: cytochrome c oxidase cbb3-type subunit IV [K00407]
- N175_08495: cytochrome c oxidase cbb3-type subunit II [K00405]
- N175_08500: cytochrome c oxidase cbb3-type subunit I [K00404; EC 7.1.1.9]
- N175_08810: tricarboxylic transport TctB [K07794]
- N175_08815: tripartite tricarboxylate transporter TctA [K07793]
- N175_08820: two-component system, OmpR family, response regulator RstA [K07661]
- N175_08825: two-component system, OmpR family, sensor histidine kinase RstB [K07639; EC 2.7.13.3]
- N175_08925: triphosphoribosyl-dephospho-CoA synthase [K05966; EC 2.4.2.52]
- N175_08930: holo-ACP synthase [K05964; EC 2.7.7.61]
- N175_08935: citrate lyase subunit alpha / citrate CoA-transferase [K01643; EC 2.8.3.10]
- N175_08940: citrate lyase subunit beta / citryl-CoA lyase [K01644; EC 4.1.3.34]
- N175_08945: citrate lyase subunit gamma (acyl carrier protein) [K01646]
- N175_08950: two-component system, CitB family, response regulator CitB [K07702]
- N175_08955: two-component system, CitB family, cit operon sensor histidine kinase CitA [K07700; EC 2.7.13.3]
- N175_08975: holo-ACP synthase [K05964; EC 2.7.7.61]
- N175_08980: [citrate (pro-3S)-lyase] ligase [K01910; EC 6.2.1.22]
- N175_08985: tripartite tricarboxylate transporter TctA [K07793]
- N175_08990: tricarboxylate transporter [K07794]
- N175_08995: tricarboxylic transport TctC [K07795]
- N175_09060: chemotaxis protein [K03406]
- N175_09280: trimethylamine-N-oxide reductase [K07811; EC 1.7.2.3]
- N175_09285: cytochrome C nitrate reductase [K03532]
- N175_09395: two-component system, OmpR family, torCAD operon response regulator TorR [K07772]
- N175_09405: molecular chaperone TorD [K03533]
- N175_09655: malate dehydrogenase (oxaloacetate-decarboxylating) [K00027; EC 1.1.1.38]
- N175_09995: two-component system, NtrC family, C4-dicarboxylate transport sensor histidine kinase DctB [K10125; EC 2.7.13.3]
- N175_10000: two-component system, NtrC family, C4-dicarboxylate transport response regulator DctD [K10126]
- N175_10005: C4-dicarboxylate ABC transporter permease [K11690]
- N175_10010: C4-dicarboxylate ABC transporter permease [K11689]
- N175_10015: C4-dicarboxylate ABC transporter [K11688]
- N175_10415: two-component system, phosphorelay protein LuxU [K10911]
- N175_10435: endoglucanase [K01179; EC 3.2.1.4]
- wecC (N175_10975): UDP-N-acetyl-D-mannosamine dehydrogenase [K02472; EC 1.1.1.336]
- N175_11040: two-component system, OmpR family, sensor histidine kinase RstB [K07639; EC 2.7.13.3]
- N175_11155: flagellar motor protein PomA [K02556]
- N175_11835: phosphate-binding protein [K02040]
- phoR (N175_11840): phosphate regulon sensor protein [K07636; EC 2.7.13.3]
- N175_11845: two-component system, OmpR family, phosphate regulon response regulator PhoB [K07657]
- N175_11990: two-component system, LytTR family, low-concentration pyruvate sensor kinase [K27882; EC 2.7.13.3]
- N175_11995: two-component system, LytTR family, low-concentration pyruvate response regulator [K27883]
- N175_12715: TetR/AcrR family transcriptional regulator, hemagglutinin/protease regulatory protein [K10913]
- N175_12770: fimbrial protein [K02650]
- N175_12925: carbon storage regulator [K03563]
- N175_13610: glutaminase [K01425; EC 3.5.1.2]
- N175_14340: chemotaxis protein [K03406]
- N175_14810: chemotaxis protein [K03406]
- N175_15035: chemotaxis protein [K03406]
- N175_15250: two-component system, NtrC family, phosphoglycerate transport system response regulator PgtA [K08476]
- N175_15255: two-component system, NtrC family, phosphoglycerate transport system sensor histidine kinase PgtB [K08475; EC 2.7.13.3]
- N175_15260: phosphoglycerate transport regulatory protein PgtC [K08478]
- N175_15265: MFS transporter [K07783]
- N175_15275: two-component system, OmpR family, sensor histidine kinase TorS [K07647; EC 2.7.13.3]
- N175_15325: two-component system, autoinducer 2 sensor kinase/phosphatase LuxQ [K10909; EC 2.7.13.3, 3.1.3.-]
- N175_15330: autoinducer 2-binding periplasmic protein LuxP [K10910]
- N175_15525: chemotaxis protein [K03406]
- N175_15645: chemotaxis protein [K03406]
- N175_15765: chemotaxis protein [K03406]
- N175_15785: chemotaxis protein [K03406]
- uhpT (N175_15885): antiporter [K07784]
- N175_15890: two-component system, NarL family, uhpT operon response regulator UhpA [K07686]
- N175_15900: regulatory protein [K07783]
- N175_15975: two-component system, autoinducer 1 sensor kinase/phosphatase LuxN [K15850; EC 2.7.13.3, 3.1.3.-]
- N175_16100: two-component system, NarL family, response regulator EvgA [K07690]
- N175_16190: chemotaxis protein CheW [K03415]
- N175_16400: phosphate ABC transporter substrate-binding protein [K02040]
- N175_16550: methyl-accepting chemotaxis protein [K03776]
- N175_16625: chemotaxis protein [K03406]
- N175_16760: chemotaxis protein [K03406]
- N175_16805: chemotaxis protein [K03406]
- N175_16880: two-component system, HptB-dependent secretion and biofilm response regulator [K20977]
- N175_16885: HptB-dependent secretion and biofilm anti anti-sigma factor [K20978]
- N175_16890: chemotaxis protein [K03406]
- N175_16895: chemotaxis protein [K03412; EC 3.1.1.61, 3.5.1.44]
- N175_16905: chemotaxis protein CheR [K00575; EC 2.1.1.80]
- N175_16910: chemotaxis protein [K03406]
- N175_16915: chemotaxis protein CheA [K03408]
- N175_16920: chemotaxis protein CheW [K03408]
- N175_16925: chemotaxis protein CheA [K03407; EC 2.7.13.3]
- N175_16930: Fis family transcriptional regulator [K03413]
- N175_17505: chemotaxis protein [K03406]
- N175_17905: C4-dicarboxylate ABC transporter [K07792]
- N175_17965: copper transporter [K07796]
- N175_17970: hemolysin D [K07798]
- N175_17975: cation transporter [K07787]
- N175_18055: chemotaxis protein [K03406]
- N175_18235: chemotaxis protein [K03406]
- N175_18375: two-component system, CAI-1 autoinducer sensor kinase/phosphatase CqsS [K10916; EC 2.7.13.3, 3.1.3.-]
- N175_18415: membrane protein [K12340]
- N175_18600: two-component system, NarL family, nitrate/nitrite sensor histidine kinase NarQ [K07674; EC 2.7.13.3]
- N175_18605: two-component system, NarL family, nitrate/nitrite response regulator NarP [K07685]
- N175_18635: phosphate ABC transporter substrate-binding protein [K02040]

## Compounds on the reference map, across all species
Oxygen; Orthophosphate; Pyruvate; L-Glutamate; D-Glucose; Manganese; Oxaloacetate; Zinc cation; Succinate; L-Aspartate; L-Glutamine; Copper; Nitrite; D-Glucose 6-phosphate; Fumarate; (S)-Malate; Citrate; Acetoacetate; CO; Potassium cation; Nitrate; Hydrogen; Nickel; Magnesium cation; Ubiquinone; Nitric oxide; L-Noradrenaline; Nitrogen; L-Adrenaline; Menaquinone; L-Fucose; Trimethylamine N-oxide; Bacitracin; Tetrathionate; (3R)-3-Hydroxydodecanoyl-[acyl-carrier protein]; 2-Demethylmenaquinone; Fe-enterobactin; Vancomycin; Lead; Polymyxin B; N-(3-(S)-Hydroxybutyryl)homoserine lactone; 3-Hydroxy-palmitic acid methyl ester; Ramoplanin A2; Colistin sulfate; Fe3+; AI-2; 3',5'-Cyclic diGMP; CAI-1; 12-Methyltetradecanoic acid; cis-11-Methyl-2-dodecenoic acid; AIP-1; CSP; AIP-2; AIP-3; AIP-4; AgrD1 peptide

## Related pathways
- Oxidative phosphorylation; Peptidoglycan biosynthesis; Nitrogen metabolism; Bacterial chemotaxis; Flagellar assembly; Bacterial secretion system
